One subsystem of AGORA2 Escherichia coli P0304816 1, a genome-scale metabolic model of Escherichia coli P0304816 1, version 2.01: 6 reactions and 3 genes.

1. carbamate hydro-lyase, EC 4.2.1.104
   Cyanate + Water → Carbamate  (cytosol)
   Genes: ECP03048161_RS22360

2. carbamate hydro-lyase, EC 4.2.1.104
   Carbamate + 2 proton ⇌ Carbon dioxide + Ammonium  (cytosol)
   Genes: ECP03048161_RS22360

3. Cyanate C-N-lyase
   Cyanate + proton + Bicarbonate ⇌ Carbamate + Carbon dioxide  (cytosol)
   Genes: ECP03048161_RS22360

4. nitric oxide dioxygenase, EC 1.14.12.17
   Nicotinamide adenine dinucleotide - reduced + 2 Nitric oxide + 2 O2 → proton + Nicotinamide adenine dinucleotide + 2 Nitrate  (cytosol)
   Genes: 1116177.3.3335_88.peg

5. nitric oxide dioxygenase, EC 1.14.12.17
   Nicotinamide adenine dinucleotide phosphate - reduced + 2 Nitric oxide + 2 O2 → proton + Nicotinamide adenine dinucleotide phosphate + 2 Nitrate  (cytosol)
   Genes: 1116177.3.3335_88.peg

6. Ureidoglycolate hydrolase, EC 3.5.3.19
   Water + 2 proton + (-)-Ureidoglycolate → Carbon dioxide + glyoxylate + 2 Ammonium  (cytosol)
   Genes: ECP03048161_RS21585

Genes: ECP03048161_RS22360, 1116177.3.3335_88.peg, ECP03048161_RS21585

Subsystem: Nitrogen metabolism